One subsystem of reference_database_900 (csiro/PLUM), a genome-scale metabolic model of Pseudomonas aeruginosa PAO1: 4 reactions.
The model file names no subsystems; reactions are grouped by the subsystem or pathway that their identifiers have in BiGG, VMH, KEGG or MetaCyc, so a group may be only a fragment of its pathway.

reaction | equation | compartment | EC | gene rule | PMID
PIK4 18 2 18 2 | Pail hs 18 2 18 2 + ATP → Pail4p hs 18 2 18 2 + ADP + H+ | cytosol | - | - | -
PI4P3K 18 2 18 2 | ATP + Pail4p hs 18 2 18 2 → Pail34p hs 18 2 18 2 + ADP + H+ | cytosol | - | - | -
CDIPTr 18 0 18 1 | Cdpdag hs 18 0 18 1 + Myo-Inositol → Pail hs 18 0 18 1 + CMP + H+ | cytosol | - | - | -
PI4P3K 18 2 20 4 | Pail4p hs 18 2 20 4 + ATP → Pail34p hs 18 2 20 4 + ADP + H+ | cytosol | - | - | -

Subsystem: Expanded Glycerophospholipid metabolism